Model Exported from COBRA Toolbox (h-escoffier/MetabolicMediaLibrary): Drug metabolism (part 4 of 5)
Organism: Homo sapiens
573 reactions and 55 genes.

331. oxidation of simvastatin to 6-exomethylene lactone form, EC 1.14.13.-, 1.14.14.1
   Oxygen + H+ + NADPH + simvastatin lactone form => 2 H2O + NADP+ + 6'-exomethylene-simvastatin-lactone form  (endoplasmic_reticulum)
   Genes: CYP3A4 or CYP3A5 or CYP2C8 or CYP2D6
   Evidence: PMID 9321523, 9804052, 1976071, 1971563, 15998357, 9217719, 16388406

332. oxidation of 6-exomethylene simvastatin to 6-beta-hydroxy carboxy simvastatin lactone form, EC 1.14.13.-, 1.14.14.1
   2 Oxygen + NADPH + 6'-exomethylene-simvastatin-lactone form => NADP+ + Hydrogen Peroxide + 6'-beta-carboxy-simvastatin-lactone form  (endoplasmic_reticulum)
   Genes: CYP3A4 or CYP3A5 or CYP2C8 or CYP2D6

333. 6CSMVitr
   6'-beta-carboxy-simvastatin-lactone form [cytoplasm] <=> 6'-beta-carboxy-simvastatin-lactone form [endoplasmic_reticulum]

334. oxidation of 6-exomethylene simvastatin to 6-beta-hydroxy methyl simvastatin, EC 1.14.13.-, 1.14.14.1
   H2O + Oxygen + H+ + NADPH + 6'-exomethylene-simvastatin-lactone form => NADP+ + Hydrogen Peroxide + 6'-beta-hydroxy-methyl-simvastatin-lactone form  (endoplasmic_reticulum)
   Genes: CYP3A4 or CYP3A5 or CYP2C8 or CYP2D6

335. 6HMSMVitr
   6'-beta-hydroxy-methyl-simvastatin-lactone form [cytoplasm] <=> 6'-beta-hydroxy-methyl-simvastatin-lactone form [endoplasmic_reticulum]

336. SMVACIDitr
   simvastatin dihydroxy acid form [cytoplasm] <=> simvastatin dihydroxy acid form [endoplasmic_reticulum]

337. glucuronidation of the open acid form of simvastatin, EC 2.4.1.17
   Uridine-5'-Diphosphate-Glucuronate + simvastatin dihydroxy acid form => Uridine Diphosphate + simvastatin-acyl-glucuronide  (endoplasmic_reticulum)
   Genes: UGT1A1 or UGT1A3

338. beta-glucuronidation of simvastatin-acyl-glucuronide to simvastatin dihydroxy acid form, EC 3.2.1.31
   H2O + simvastatin-acyl-glucuronide => H+ + D-Glucuronate + simvastatin dihydroxy acid form  (endoplasmic_reticulum)
   Genes: GUSB

339. spontaneous conversion of glucuronide to lactone form of simvastatin
   simvastatin-acyl-glucuronide => D-Glucuronate + simvastatin lactone form  (endoplasmic_reticulum)

340. efflux of rosuvastatin by BCRP from the enterocytes into lumen
   H2O [cytoplasm] + ATP [cytoplasm] + rosuvastatin [cytoplasm] => H+ [cytoplasm] + ADP [cytoplasm] + Orthophosphate [cytoplasm] + rosuvastatin [extracellular]
   Genes: ABCG2
   Evidence: PMID 23140240
   Note: Rosuvastatin is a BCRP substrate.

341. exit of rosuvastatin into hepatic vein
   rosuvastatin [cytoplasm] <=> rosuvastatin [extracellular]
   Evidence: PMID 11256847, 14693307
   Note: after oral administration, 90% recovered in feces unchanged ; 10% in urine. Elimination of rosuvastatin appears to be primarily via the liver; nonrenal, assumed hepatic clearance represents >70% of total plasma clearance. Nonetheless, the HPLC metabolite profiles in excreta in this trial indicated that most of the rosuvastatin dose was excreted unchanged, suggesting that metabolism is a minor route of clearance. This agrees with the results of in vitro studies indicating that rosuvastatin is not metabolized by human hepatic microsomes ; is only slowly metabolized by human hepatocytes.

342. RSVitr
   rosuvastatin [cytoplasm] <=> rosuvastatin [endoplasmic_reticulum]

343. glucuronidation of rosuvastatin in hepatocytes
   2 Uridine-5'-Diphosphate-Glucuronate + rosuvastatin => 2 Uridine Diphosphate + rosuvastatin-glucuronide  (endoplasmic_reticulum)
   Evidence: PMID 14693307, 11256847, 22108655

344. spontaneous conversion to rosuvastatin-5S-lactone in hepatocytes
   rosuvastatin-glucuronide => 2 D-Glucuronate + rosuvastatin-5S-lactone  (endoplasmic_reticulum)
   Evidence: PMID 14693307, 11256847, 22108655, 11950779, 15801541

345. RSVLACitr
   rosuvastatin-5S-lactone [cytoplasm] <=> rosuvastatin-5S-lactone [endoplasmic_reticulum]

346. beta-glucuronidase of rosuvastatin-glucuronide in hepatocytes
   2 H2O + rosuvastatin-glucuronide => 2 H+ + 2 D-Glucuronate + rosuvastatin  (endoplasmic_reticulum)

347. isomerization of pravastatin to 3-alpha-iso-pravastatin in hepatocytes
   pravastatin => 3-alpha-iso-pravastatin  (cytoplasm)
   Evidence: PMID 9929499, 1680649, 11192473, 9804052
   Note: 70% of the radioactivity in pooled human urine samples was attributed to the parent drug (Singhvi et al., 1990). 3alpha-Iso-pravastatin ; 6-epi-pravastatin had the highest concentrations of all metabolites in urine (Everett et al., 1991). Non-CYP-dependent pathways for formation of the major pravastatin metabolite 3alpha-iso-pravastatin have been described.

348. isomerization of pravastatin to 6-epi-pravastatin in hepatocytes
   pravastatin => 6-epipravastatin  (cytoplasm)
   Evidence: PMID 9929499, 1680649, 11192473, 9804052
   Note: 70% of the radioactivity in pooled human urine samples was attributed to the parent drug (Singhvi et al., 1990). 3alpha-Iso-pravastatin ; 6-epi-pravastatin had the highest concentrations of all metabolites in urine (Everett et al., 1991). Non-CYP-dependent pathways for formation of the major pravastatin metabolite 3alpha-iso-pravastatin have been described.

349. pravastatin efflux into lumen for excretion into feces
   H2O [cytoplasm] + ATP [cytoplasm] + pravastatin [cytoplasm] => H+ [cytoplasm] + ADP [cytoplasm] + Orthophosphate [cytoplasm] + pravastatin [extracellular]
   Genes: ABCC2 or ABCG2
   Evidence: PMID 17177112
   Note: MRP2 is expressed in the apical (canalicular) membrane of hepatocytes, in the apical membrane of the proximal tubule of the kidney, ; in the apical membrane of enterocytes in the duodenum ; jejunum. MRP2 may thus reduce the gastrointestinal absorption ; facilitate the biliary ; renal excretion of its substrate drugs. MRP2. BCRP is also expressed in the small intestine, where it may reduce pravastatin absorption.

350. uptake of pravastatin by enterocytes via proton coupled mechanism
   H+ [extracellular] + pravastatin [extracellular] <=> H+ [cytoplasm] + pravastatin [cytoplasm]
   Evidence: PMID 11192473, 1680649, 11192473
   Note: a fraction of the intact drug passes through the small intestine at the proximal region, probably via a proton soupled carrier mediated transport, identity of the transport protein remains unknown.

351. pravastatin exit into portal blood
   pravastatin [cytoplasm] <=> pravastatin [extracellular]
   Evidence: PMID 11192473
   Note: transporter not identified, based on physiological evidence

352. PVSitr
   pravastatin [cytoplasm] <=> pravastatin [endoplasmic_reticulum]

353. conversion of pravastatin to 3-alpha-5-beta-dihydroxy pravastatin in entercoytes, EC 1.14.13.-
   2 Oxygen + H+ + 2 NADPH + pravastatin => 2 H2O + 2 NADP+ + 3'-alpha,5'beta-dihydroxy-pravastatin / 3'-alpha5'beta6'beta-trihydroxy pravastatin  (endoplasmic_reticulum)
   Genes: CYP3A4
   Evidence: PMID 9929499, 1680649, 9804052, 11192473
   Note: CYP3A4 is involved in formation of hydroxy metabolites. Pravastatin yielded 12 different metabolites in urine, when administered orally. One proton added to the product side for element ; charge balancing.

354. oxidation of pravastatin to 3-hydroxy pravastatin in hepatocytes, EC 1.14.13.-, 1.14.13.30
   Oxygen + H+ + NADPH + pravastatin => H2O + NADP+ + 3'-S-hydroxy-pravastatin  (endoplasmic_reticulum)
   Genes: CYP3A4 or CYP4F3 or CYP4F2
   Evidence: PMID 9929499, 1680649, 9804052, 11192473
   Note: CYP3A4 is involved in formation of hydroxy metabolites. Pravastatin yielded 12 different metabolites in urine, when administered orally. Alternatively, omega oxidation of pravastatin yields the same product.

355. glucuronidation of pravastatin in hepatocytes
   Uridine-5'-Diphosphate-Glucuronate + pravastatin => H+ + Uridine Diphosphate + pravastatin glucuronide  (endoplasmic_reticulum)

356. PVSGLUCitr
   pravastatin glucuronide [endoplasmic_reticulum] <=> pravastatin glucuronide [cytoplasm]

357. efflux of pravastatin glucuronide into bile
   H2O [cytoplasm] + ATP [cytoplasm] + pravastatin glucuronide [cytoplasm] => H+ [cytoplasm] + ADP [cytoplasm] + Orthophosphate [cytoplasm] + pravastatin glucuronide [extracellular]
   Genes: ABCC2 or ABCG2 or ABCB11

358. exit of pravastatin glucuronide into hepatic vein
   pravastatin glucuronide [cytoplasm] <=> pravastatin glucuronide [extracellular]
   Evidence: PMID 1680649, 11192473, 9804052, 16714062, 18563955
   Note: 12 different pravastatin metabolites has been detected in urine in case of humans, after oral administration of pravastatin. However, for this statin, both urine ; biliary excretion exists. Additionally, pravastatin undergoes extensive enterohepatic circulation, when exit is through biliary route.

359. formation of triol metabolite of pravastatin in hepatocytes, EC 1.14.13.-
   2 Oxygen + 2 H+ + 2 NADPH + pravastatin => 2 NADP+ + Hydrogen Peroxide + triol metabolite of pravastatin  (endoplasmic_reticulum)
   Genes: CYP3A4
   Evidence: PMID 9929499, 1680649, 9804052, 11192474
   Note: CYP3A4 is involved in formation of hydroxy metabolites. Pravastatin yielded 12 different metabolites in urine, when administered orally. H2o2 added to product side for element balancing.

360. oxidation of triol metabolite to 3-keto-5,6,-dihydroxy-pravastatin in hepatocytes, EC 1.14.13.-
   Oxygen + H+ + NADPH + triol metabolite of pravastatin => 2 H2O + NADP+ + 3-keto-5,6,-dihydroxy-pravastatin  (endoplasmic_reticulum)
   Genes: CYP3A4
   Evidence: PMID 9929499, 1680649, 9804052, 11192474
   Note: CYP3A4 is involved in formation of hydroxy metabolites. Pravastatin yielded 12 different metabolites in urine, when administered orally. Two water molecules added to product side for element balancing.

361. 56DHPVSitr
   3-keto-5,6,-dihydroxy-pravastatin [endoplasmic_reticulum] <=> 3-keto-5,6,-dihydroxy-pravastatin [cytoplasm]

362. efflux of 3-keto-5,6,-dihydroxy-pravastatin into bile
   H2O [cytoplasm] + ATP [cytoplasm] + 3-keto-5,6,-dihydroxy-pravastatin [cytoplasm] => H+ [cytoplasm] + ADP [cytoplasm] + Orthophosphate [cytoplasm] + 3-keto-5,6,-dihydroxy-pravastatin [extracellular]
   Genes: ABCC2 or ABCG2 or ABCB11

363. exit of 3-keto-5,6,-dihydroxy-pravastatin into hepatic vein
   3-keto-5,6,-dihydroxy-pravastatin [cytoplasm] <=> 3-keto-5,6,-dihydroxy-pravastatin [extracellular]
   Evidence: PMID 1680649, 11192473, 9804052, 16714062, 18563955
   Note: 12 different pravastatin metabolites has been detected in urine in case of humans, after oral administration of pravastatin. However, for this statin, both urine ; biliary excretion exists. Additionally, pravastatin undergoes extensive enterohepatic circulation, when exit is through biliary route.

364. TRIPVSitr
   triol metabolite of pravastatin [endoplasmic_reticulum] <=> triol metabolite of pravastatin [cytoplasm]

365. efflux of triol metabolite of pravastatin into bile
   H2O [cytoplasm] + ATP [cytoplasm] + triol metabolite of pravastatin [cytoplasm] => H+ [cytoplasm] + ADP [cytoplasm] + Orthophosphate [cytoplasm] + triol metabolite of pravastatin [extracellular]
   Genes: ABCC2 or ABCG2 or ABCB11

366. exit of triol metabolite of pravastatin into hepatic vein
   triol metabolite of pravastatin [cytoplasm] <=> triol metabolite of pravastatin [extracellular]
   Evidence: PMID 1680649, 11192473, 9804052, 16714062, 18563955
   Note: 12 different pravastatin metabolites has been detected in urine in case of humans, after oral administration of pravastatin. However, for this statin, both urine ; biliary excretion exists. Additionally, pravastatin undergoes extensive enterohepatic circulation, when exit is through biliary route.

367. efflux of pitavastatin by BCRP from the enterocytes into lumen
   H2O [cytoplasm] + ATP [cytoplasm] + pitavastatin [cytoplasm] => H+ [cytoplasm] + ADP [cytoplasm] + Orthophosphate [cytoplasm] + pitavastatin [extracellular]
   Genes: ABCG2
   Evidence: PMID 23140240
   Note: Pitavastatin is a BCRP substrate.

368. efflux of pitavastatin from enterocytes into portal blood
   pitavastatin [cytoplasm] <=> pitavastatin [extracellular]
   Evidence: PMID 17721009, 17657716, 17086094
   Note: Among clinically available statins, pravastatin ; rosuvastatin, have been categorized as hydrophilic statins; other statins are lipophilic. Pitavastatin is lipophilic, hence, diffusion reaction is added.

369. PTVSTitr
   pitavastatin [cytoplasm] <=> pitavastatin [endoplasmic_reticulum]

370. glucuronidation of pitavastatin in hepatocytes, EC 2.4.1.17
   2 Uridine-5'-Diphosphate-Glucuronate + pitavastatin => 2 Uridine Diphosphate + pitavastatin-glucuronide  (endoplasmic_reticulum)
   Genes: UGT1A1 or UGT1A3 or UGT2B7 or UGT1A4 or UGT1A6
   Evidence: PMID 12519692, 15801541, 11950779
   Note: The formation of acyl glucuronides is a major metabolic pathway for many compounds containing a carboxylic acid (Faed 1984). These acyl glucuronides can undergo hydrolysis ; are capable of reacting with protein nucleophiles to form covalent adducts (Ding et al. 1995). On the other h;, the characteristic migration of the acyl group, which occurs in ester-type glucuronides, was not observed in the metabolism of pitavastatin (Kojima et al. 1999a). These findings implied that the elimination of pitavastatin acyl glucuronides to its lactone form was rapid, indicating the covalent adducts might be n

371. spontaneous conversion of glucuronide to lactone form of pitavastatin in hepatocytes
   pitavastatin-glucuronide => 2 D-Glucuronate + pitavastatin-lactone  (endoplasmic_reticulum)
   Evidence: PMID 12519692, 15801541, 11950779
   Note: The formation of acyl glucuronides is a major metabolic pathway for many compounds containing a carboxylic acid (Faed 1984). These acyl glucuronides can undergo hydrolysis ; are capable of reacting with protein nucleophiles to form covalent adducts (Ding et al. 1995). On the other h;, the characteristic migration of the acyl group, which occurs in ester-type glucuronides, was not observed in the metabolism of pitavastatin (Kojima et al. 1999a). These findings implied that the elimination of pitavastatin acyl glucuronides to its lactone form was rapid, indicating the covalent adducts might be n

372. hydrolysis of latone to free acid form of pitavastatin in hepatocytes, EC 3.1.1.2
   2 H2O + pitavastatin-lactone => 2 H+ + pitavastatin  (endoplasmic_reticulum)
   Genes: PON3
   Evidence: PMID 12519692, 15801541, 11950779
   Note: The formation of acyl glucuronides is a major metabolic pathway for many compounds containing a carboxylic acid (Faed 1984). These acyl glucuronides can undergo hydrolysis ; are capable of reacting with protein nucleophiles to form covalent adducts (Ding et al. 1995). On the other h;, the characteristic migration of the acyl group, which occurs in ester-type glucuronides, was not observed in the metabolism of pitavastatin (Kojima et al. 1999a). These findings implied that the elimination of pitavastatin acyl glucuronides to its lactone form was rapid, indicating the covalent adducts might be n

373. oxidation of pitavastatin to pitavastatin-M13 in hepatocytes, EC 1.14.13.-, 1.14.14.1
   2 Oxygen + H+ + NADPH + pitavastatin => NADP+ + Hydrogen Peroxide + pitavastatin-M13  (endoplasmic_reticulum)
   Genes: CYP2C9 or CYP2C8
   Evidence: PMID 12519692, 10077432
   Note: CYP3A4 catalysed the metabolism of pitavastatin lactone ; the formation of M-3 was predominant. CYP2D6 was also capable of catalysing the formation of M-13. One oxygen addition ; replacement of water with h2o2 was done for element balance.

374. PTVSTM13itr
   pitavastatin-M13 [endoplasmic_reticulum] <=> pitavastatin-M13 [cytoplasm]

375. PTVSTM13te
   pitavastatin-M13 [cytoplasm] <=> pitavastatin-M13 [extracellular]

376. oxidation of pitavastatin to pitavastatin-M3 in hepatocytes, EC 1.14.13.-
   Oxygen + pitavastatin => 2 H2O + pitavastatin-M3  (endoplasmic_reticulum)
   Genes: CYP3A4
   Evidence: PMID 12519692, 10077432
   Note: CYP3A4 catalysed the metabolism of pitavastatin lactone ; the formation of M-3 was predominant. CYP2D6 was also capable of catalysing the formation of M-13. One more water molecule added to product side for element balance.

377. PTVSTM3itr
   pitavastatin-M3 [cytoplasm] <=> pitavastatin-M3 [endoplasmic_reticulum]

378. PTVSTLACitr
   pitavastatin-lactone [endoplasmic_reticulum] <=> pitavastatin-lactone [cytoplasm]

379. exit of pravastatin-lactone into hepatic vein
   pitavastatin-lactone [cytoplasm] <=> pitavastatin-lactone [extracellular]
   Evidence: PMID 12519692, 22356292
   Note: Following a single oral dose of pitavastatin, a mean of 15% (parent compound ; metabolites) of the dose was excreted in the urine, ; a mean of 79% of the dose was excreted in the faeces. The lactone form of pitavastatin, which can be reversibly converted to the parent drug, is found as a major metabolite in plasma following oral administration in animals ; human (Fujino et al. 1999b, Kojima et al. 1999b). This suggests that pitavastatin ; pitavastatin lactone coexist at equilibrium in blood after administration of the drug.

380. uptake of torasemide into hepatocytes via OAT1
   2-Oxoglutarate [cytoplasm] + Sodium [extracellular] + Torasemide [extracellular] <=> Sodium [cytoplasm] + 2-Oxoglutarate [extracellular] + Torasemide [cytoplasm]
   Genes: SLC22A6
   Evidence: PMID 15039295, 16934049, 15592327, 10919840
   Note: OAT1 plays a major role in the renal secretion of preferentially hydrophilic organic anions such as endogenous metabolites, xenobiotics, ; drugs. Located on the basolateral side of the proximal tubule cells, it mediates the uptake of these compounds into the cells against a negative membrane potential ; in exchange for the Krebs cycle intermediate a-ketoglutarate. Consequently, it is held responsible for the nephrotoxicity of some substances like the endogenous uremic toxins, antiviral drugs, ; cephaloridines , as well as the mycotoxin ochratoxin A. Besides kidneys, OAT1 was also detected in o

381. uptake of torasemide into enterocytes via diffusion
   Torasemide [extracellular] <=> Torasemide [cytoplasm]
   Note: No specific intestinal transporter for Torasemide has been identified.

382. TMDitr
   Torasemide [cytoplasm] <=> Torasemide [endoplasmic_reticulum]

383. tolyl methylhydroxylation of torasemide in hepatocytes, EC 1.14.13.-
   Oxygen + H+ + NADPH + Torasemide => H2O + NADP+ + Torasemide-M1  (endoplasmic_reticulum)
   Genes: CYP2C9
   Evidence: PMID 7891318, 9474471, 15592327, 16969365, 19442083
   Note: We demonstrate that CYP2C9 is solely responsible for torsemide tolyl methyihydroxylation in human liver microsomes. Torasemide undergoes extensive hepatic metabolism. Hydroxylation of the methyl group of the phenyl ring results in metabolite M1 which is further metabolised by oxidation to the carboxylic acid, metabolite M5. Renal excretion is the primary elimination pathway for the metabolite. In individuals with normal renal function, approximately 10% of the dose is excreted as M1 ; about 44% as M5, respectively. A parallel pathway to the formation of M1 is hydroxylation of the phenyl ring, 

384. oxidation of torasemide-M1 to M5 in hepatocytes, EC 1.14.13.-
   Oxygen + Torasemide-M1 => H2O + H+ + Torasemide-M5  (endoplasmic_reticulum)
   Genes: CYP2C9

385. TMDM5itr
   Torasemide-M5 [cytoplasm] <=> Torasemide-M5 [endoplasmic_reticulum]

386. TMDM1itr
   Torasemide-M1 [endoplasmic_reticulum] <=> Torasemide-M1 [cytoplasm]

387. hydroxylation of torasemide to torasemide-M3 in hepatocytes
   Oxygen + H+ + NADPH + Torasemide => H2O + NADP+ + Torasemide-M3  (endoplasmic_reticulum)
   Evidence: PMID 7891318, 9474471, 15592327, 16969365, 19442083
   Note: We demonstrate that CYP2C9 is solely responsible for torsemide tolyl methyihydroxylation in human liver microsomes. Torasemide undergoes extensive hepatic metabolism. Hydroxylation of the methyl group of the phenyl ring results in metabolite M1 which is further metabolised by oxidation to the carboxylic acid, metabolite M5. Renal excretion is the primary elimination pathway for the metabolite. In individuals with normal renal function, approximately 10% of the dose is excreted as M1 ; about 44% as M5, respectively. A parallel pathway to the formation of M1 is hydroxylation of the phenyl ring, 

388. TMDM3itr
   Torasemide-M3 [cytoplasm] <=> Torasemide-M3 [endoplasmic_reticulum]

389. efflux of losartan by P-gp from the enterocytes into lumen, EC 3.6.3.44
   H2O [cytoplasm] + ATP [cytoplasm] + Losartan [cytoplasm] => H+ [cytoplasm] + ADP [cytoplasm] + Orthophosphate [cytoplasm] + Losartan [extracellular]
   Genes: ABCB1
   Evidence: PMID 20103563
   Note: losartan is a P-gp substrate.

390. uptake of losartan via diffusion into enterocytes
   Losartan [extracellular] <=> Losartan [cytoplasm]
   Evidence: PMID 10725273, 18824524
   Note: diffusion reaction has been assumed since no conclusive evidence of a specific transport protein exists. Pgp has been shown to act as an efflux transporter in CaCo2 cells for losartan alone but not for its active metabolite losartan-1374. No PEPT1-specific uptake of valsartan ; losartan was found in HeLa cells.

391. LSTNitr
   Losartan [cytoplasm] <=> Losartan [endoplasmic_reticulum]

392. oxidation of losartan to active metabolite EXP3174 (M6) in hepatocytes, EC 1.14.13.-
   Oxygen + Losartan => H2O + H+ + Losartan-E3174/ losartan-M6  (endoplasmic_reticulum)
   Genes: CYP2C9 or CYP3A4

393. glucuronidation of losartan-M6 to losartan-M4 in hepatocytes
   Uridine-5'-Diphosphate-Glucuronate + Losartan-E3174/ losartan-M6 => Uridine Diphosphate + Losartan-M4 (glucuronide derivative)  (endoplasmic_reticulum)

394. LSTNM4itr
   Losartan-M4 (glucuronide derivative) [cytoplasm] <=> Losartan-M4 (glucuronide derivative) [endoplasmic_reticulum]

395. LST4EXPitr
   Losartan-E3174/ losartan-M6 [endoplasmic_reticulum] <=> Losartan-E3174/ losartan-M6 [cytoplasm]

396. formation of losartan-N1-glucuronide in hepatocytes, EC 2.4.1.17
   Uridine-5'-Diphosphate-Glucuronate + Losartan => Uridine Diphosphate + Losartan-N1-glucuronide  (endoplasmic_reticulum)
   Genes: UGT1A10
   Evidence: PMID 18378273
   Note: UGT1A10 formed N1-glucuronide in a significant proportion in human liver.

397. LSTN1GLUCitr
   Losartan-N1-glucuronide [cytoplasm] <=> Losartan-N1-glucuronide [endoplasmic_reticulum]

398. oxidation of losartan to Losartan-M1 in hepatocytes, EC 1.14.13.-
   Oxygen + H+ + NADPH + Losartan => H2O + NADP+ + Losartan-M1  (endoplasmic_reticulum)
   Genes: CYP2C9 or CYP3A4

399. LSTNM1itr
   Losartan-M1 [cytoplasm] <=> Losartan-M1 [endoplasmic_reticulum]

400. oxidation of losartan to Losartan-M2 in hepatocytes, EC 1.14.13.-
   Oxygen + H+ + NADPH + Losartan => H2O + NADP+ + Losartan-M2  (endoplasmic_reticulum)
   Genes: CYP2C9 or CYP3A4

401. LSTNM2itr
   Losartan-M2 [cytoplasm] <=> Losartan-M2 [endoplasmic_reticulum]

402. oxidation of losartan to Losartan-M5 in hepatocytes, EC 1.14.13.-
   Oxygen + H+ + NADPH + Losartan => H2O + NADP+ + Losartan-M5  (endoplasmic_reticulum)
   Genes: CYP2C9 or CYP3A4

403. LSTNM5itr
   Losartan-M5 [cytoplasm] <=> Losartan-M5 [endoplasmic_reticulum]

404. glucuronidation of losartan to losartan-M7/Losartan-N2-glucuronide in hepatocytes, EC 2.4.1.17
   Uridine-5'-Diphosphate-Glucuronate + Losartan => Uridine Diphosphate + Losartan-N2-glucuronide / Losartan-M7  (endoplasmic_reticulum)
   Genes: UGT1A1 or UGT1A3 or UGT1A4 or UGT1A7 or UGT1A8 or UGT1A9 or UGT1A10 or UGT2B7 or UGT2B17

405. LSTNM7itr
   Losartan-N2-glucuronide / Losartan-M7 [endoplasmic_reticulum] <=> Losartan-N2-glucuronide / Losartan-M7 [cytoplasm]

406. uptake of Losartan-N2-glucuronide / Losartan-M7 into hepatocytes via diffusion
   Losartan-N2-glucuronide / Losartan-M7 [extracellular] <=> Losartan-N2-glucuronide / Losartan-M7 [cytoplasm]
   Evidence: PMID 16029066
   Note: diffusion reaction assumed due to lack of specific transport protein

407. efflux of Losartan-N1-glucuronide into hepatic vein
   Losartan-N1-glucuronide [cytoplasm] <=> Losartan-N1-glucuronide [extracellular]
   Evidence: PMID 9918907, 16029066, 9518174, 1352222
   Note: Other metabolites were detected in human liver microsomes, so possibly excretion pattern follows EXP-3174 (assumed).

408. efflux of Losartan-M1 into hepatic vein
   Losartan-M1 [cytoplasm] <=> Losartan-M1 [extracellular]
   Evidence: PMID 9918907, 16029066, 9518174, 1352222
   Note: Other metabolites were detected in human liver microsomes, so possibly excretion pattern follows EXP-3174 (assumed).

409. efflux of Losartan-M2 into hepatic vein
   Losartan-M2 [cytoplasm] <=> Losartan-M2 [extracellular]
   Evidence: PMID 9918907, 16029066, 9518174, 1352222
   Note: Other metabolites were detected in human liver microsomes, so possibly excretion pattern follows EXP-3174 (assumed).

410. efflux of Losartan-M4 (glucuronide derivative) into hepatic vein
   Losartan-M4 (glucuronide derivative) [cytoplasm] <=> Losartan-M4 (glucuronide derivative) [extracellular]
   Evidence: PMID 9918907, 16029066, 9518174, 1352222
   Note: Other metabolites were detected in human liver microsomes, so possibly excretion pattern follows EXP-3174 (assumed).

411. efflux of Losartan-M5 into hepatic vein
   Losartan-M5 [cytoplasm] <=> Losartan-M5 [extracellular]
   Evidence: PMID 9918907, 16029066, 9518174, 1352222
   Note: Other metabolites were detected in human liver microsomes, so possibly excretion pattern follows EXP-3174 (assumed).

412. efflux of N-desmethyl-rosuvastatin into bile
   H2O [cytoplasm] + ATP [cytoplasm] + N-desmethyl-rosuvastatin [cytoplasm] => H+ [cytoplasm] + ADP [cytoplasm] + Orthophosphate [cytoplasm] + N-desmethyl-rosuvastatin [extracellular]
   Genes: ABCG2
   Note: ABCG2 is rosuvastatin efflux transporter

413. uptake of nifedipine into enterocytes
   Nifedipine [extracellular] <=> Nifedipine [cytoplasm]
   Note: Exact transport protein is not known, hence, difussion is assumed.

414. oxidation of nifepine to nitropyridine metabolite in hepatocytes
   NADP+ + Nifedipine => H+ + NADPH + Nitropyridine metabolite of nifedipine  (cytoplasm)
   Evidence: PMID 3203042, 12814972, 3609112
   Note: The most important site of oxidative drug metabolism of nifedipine is the hepatic cytochrome P-450 system, the activity of which can be altered by various factors. In vitro expriments suggested, CYP3A4 ; CYP3A5 both contribute to nifedipine biotransformation in human liver microsomes, with CYP3A5 being metabolically less active than CYP3A4 in general. Direct evidence of extensive trans-hepatic extraction of nifedipine in man has confirmed that the liver is the principal site of first pass metabolism.

415. exit of nitropyridine metabolite of nifedipine into portal vein
   Nitropyridine metabolite of nifedipine [cytoplasm] <=> Nitropyridine metabolite of nifedipine [extracellular]
   Evidence: PMID 3203042
   Note: no transporter has been identified

416. NFDNPYitr
   Nitropyridine metabolite of nifedipine [cytoplasm] <=> Nitropyridine metabolite of nifedipine [endoplasmic_reticulum]

417. efflux of pitavastatin-M3 into bile
   H2O [cytoplasm] + ATP [cytoplasm] + pitavastatin-M3 [cytoplasm] => H+ [cytoplasm] + ADP [cytoplasm] + Orthophosphate [cytoplasm] + pitavastatin-M3 [extracellular]
   Genes: ABCG2

418. efflux of rosuvastatin-5S-lactone into bile
   H2O [cytoplasm] + ATP [cytoplasm] + rosuvastatin-5S-lactone [cytoplasm] => H+ [cytoplasm] + ADP [cytoplasm] + Orthophosphate [cytoplasm] + rosuvastatin-5S-lactone [extracellular]
   Genes: ABCG2
   Note: ABCG2 is rosuvastatin efflux transporter

419. conversion of lactone to open acid form of rosuvastatin, EC 3.1.1.81
   2 H2O + rosuvastatin-5S-lactone => 2 H+ + rosuvastatin  (cytoplasm)
   Genes: PON3
   Evidence: PMID 14693307, 11256847, 22108655, 11950779, 15801541

420. efflux of thiomethyl-sulphoxide-acetaminophen-glucuronide into hepatic vein
   H2O [cytoplasm] + ATP [cytoplasm] + thiomethyl-sulphoxide-acetaminophen-glucuronide [cytoplasm] => H+ [cytoplasm] + ADP [cytoplasm] + Orthophosphate [cytoplasm] + thiomethyl-sulphoxide-acetaminophen-glucuronide [extracellular]
   Evidence: PMID 1026559, 11215692
   Note: The urinary metabolites after a therapeutic dose of paracetamol were identified as free paracetamol, paracetamol sulphate, 3-hydroxy-paracetamol-3-sulphate, 3-methoxy-paracetamol sulphate, paracetamol glucuronide, 3-methoxy-paracetamol glucuronide, paracetamol 3-cysteine conjugate ; paracetamol 3-mercapturate.

421. 3OHACMPitr
   3-hydroxy-acetaminophen [cytoplasm] <=> 3-hydroxy-acetaminophen [endoplasmic_reticulum]

422. AM1ACCSitr
   AM1Ac (cyclosporine) [cytoplasm] <=> AM1Ac (cyclosporine) [endoplasmic_reticulum]

423. AM1CGLCitr
   AM1c-glucuronide (cyclosporine) [cytoplasm] <=> AM1c-glucuronide (cyclosporine) [endoplasmic_reticulum]

424. FVSTETitr
   des-isopropyl-dihydro-fluvastatin-tetranor [cytoplasm] <=> des-isopropyl-dihydro-fluvastatin-tetranor [endoplasmic_reticulum]

425. glucuronidation of des-isopropyl-dihydro-fluvastatin-tetranor
   Uridine-5'-Diphosphate-Glucuronate + des-isopropyl-dihydro-fluvastatin-tetranor => H+ + Uridine Diphosphate + des-isopropyl-dihydro-fluvastatin-tetranor-glucuronide  (endoplasmic_reticulum)

426. FVSTETGLUitr
   des-isopropyl-dihydro-fluvastatin-tetranor-glucuronide [cytoplasm] <=> des-isopropyl-dihydro-fluvastatin-tetranor-glucuronide [endoplasmic_reticulum]

427. H2O2itr
   Hydrogen Peroxide [endoplasmic_reticulum] <=> Hydrogen Peroxide [cytoplasm]

428. UDPRIBc
   H2O + NAD+ + Uridine-5'-Diphosphate-Glucuronate => NADH + CO2 + udp-ribose  (cytoplasm)

429. PAPSitr
   3'-Phosphoadenylyl Sulfate [endoplasmic_reticulum] <=> 3'-Phosphoadenylyl Sulfate [cytoplasm]

430. sulphation of acetaminophen in hepatocytes, EC 2.8.2.1
   3'-Phosphoadenylyl Sulfate + acetaminophen/paracetamol => H+ + Adenosine 3,5-Bismonophosphate + sulphate-conjugate-acetaminophen  (cytoplasm)
   Genes: SULT1A1

431. efflux of acetaminophen-sulphate into hepatic vein
   H2O [cytoplasm] + ATP [cytoplasm] + sulphate-conjugate-acetaminophen [cytoplasm] => H+ [cytoplasm] + ADP [cytoplasm] + Orthophosphate [cytoplasm] + sulphate-conjugate-acetaminophen [extracellular]
   Genes: ABCC3 or ABCC4

432. conjugation of cyclosporine with sulphate for excretion in hepatocytes
   3'-Phosphoadenylyl Sulfate + cyclosporine => H+ + Adenosine 3,5-Bismonophosphate + cyclosporine-sulphate  (cytoplasm)

433. efflux of cyclosporine-sulphate into bile
   H2O [cytoplasm] + ATP [cytoplasm] + cyclosporine-sulphate [cytoplasm] => H+ [cytoplasm] + ADP [cytoplasm] + Orthophosphate [cytoplasm] + cyclosporine-sulphate [extracellular]
   Evidence: PMID 8361996, 8595701, 3276417, 1788988

434. efflux of cyclosporine-sulphate into hepatic vein
   cyclosporine-sulphate [cytoplasm] <=> cyclosporine-sulphate [extracellular]
   Evidence: PMID 8361996, 8595701, 3276417, 1788988

435. oxidation of tacrolimus in hepatocytes, EC 1.14.13.-, 1.14.14.1
   Oxygen + H+ + NADPH + Tacrolimus => H2O + NADP+ + 12-HT or M-VI, 12-hydroxy tacrolimus  (endoplasmic_reticulum)
   Genes: CYP3A4 or CYP3A5
   Evidence: PMID 16501005, 12190331, 7536652, 1382896, 17965516
   Note: Cytochrome P450 3A (CYP3A) is the subfamily of P450 isoforms responsible for the metabolism of tacrolimus (Sattler et al., 1992; Bader et al., 2000). Four primary metabolites ; four secondary metabolites have been identified in liver microsomal incubations (Iwasaki et al., 1993, 1995). The primary metabolites, which account for most of the metabolic clearance of tacrolimus, are 13-O-desmethyl tacrolimus (13-DMT or M-I), 15-O-desmethyl tacrolimus (15-DMT or M-III), 31-O-desmethyl tacrolimus (31-DMT or M-II), ; 12-hydroxy tacrolimus (12-HT or M-VI).

436. 12HTACRitr
   12-HT or M-VI, 12-hydroxy tacrolimus [endoplasmic_reticulum] <=> 12-HT or M-VI, 12-hydroxy tacrolimus [cytoplasm]

437. efflux of 12-hydroxy tacrolimus into intestinal lumen by ABC transporter
   H2O [cytoplasm] + ATP [cytoplasm] + 12-HT or M-VI, 12-hydroxy tacrolimus [cytoplasm] => H+ [cytoplasm] + ADP [cytoplasm] + Orthophosphate [cytoplasm] + 12-HT or M-VI, 12-hydroxy tacrolimus [extracellular]
   Evidence: PMID 12190331
   Note: The metabolites of tacrolimus are better substrates of another active transporter than the parent, thus avoiding inhibition of metabolite efflux by the high concentrations of the parent drug.

438. exit of 12-hydroxy tacrolimus into portal blood
   12-HT or M-VI, 12-hydroxy tacrolimus [cytoplasm] <=> 12-HT or M-VI, 12-hydroxy tacrolimus [extracellular]
   Evidence: PMID 12676880, 8732283, 12676880
   Note: Tacrolimus is a drug with high permeability to the intestinal membrane ; the low oral dose, its absorption is considered to complete quickly in the upper intestine after oral administration. The authors have shown that tacrolimus is an intrinsically high-permeability drug, but shows significant site dependence in intestinal permeability. The permeability was found to be highest at jejunum followed by ileum ; colon. Tacrolimus is metabolized in the small intestine, ; the metabolites enter portal blood or lumen.

439. oxidation of 4-OH-midazolam to 1,4-Dihydroxy-midazolam in hepatocytes, EC 1.14.13.-, 1.14.14.1
   Oxygen + H+ + NADPH + 4-OH-midazolam => H2O + NADP+ + 1,4-Dihydroxy-midazolam  (endoplasmic_reticulum)
   Genes: CYP3A4 or CYP3A5
   Evidence: PMID 8689807, 3196361, 8185679, 18256203, 17635335
   Note: Midazolam is a commonly used short-acting benzodiazepine that is metabolized to one major metabolite, 1-hydroxymidazolam, ; a minor metabolite, 4-hydroxymidazolam. These metabolites are then rapidly converted to their glucuronide conjugates ; excreted into the urine. Secondary metabolism of one of the primary metabolites to 1,4-dihydroxymidazolam also occurs.

440. 14HMDZitr
   1,4-Dihydroxy-midazolam [endoplasmic_reticulum] <=> 1,4-Dihydroxy-midazolam [cytoplasm]

441. efflux of 1,4-Dihydroxy-midazolam into hepatic vein
   1,4-Dihydroxy-midazolam [cytoplasm] <=> 1,4-Dihydroxy-midazolam [extracellular]
   Evidence: PMID 18256203, 7199324
   Note: No transport protein has been identified. Diffusion reaction added based on physiologic evidence.

442. oxidation of 1-OH-midazolam to 1,4-Dihydroxy-midazolam in hepatocytes, EC 1.14.13.-, 1.14.14.1
   Oxygen + H+ + NADPH + 1'-OH-midazolam => H2O + NADP+ + 1,4-Dihydroxy-midazolam  (endoplasmic_reticulum)
   Genes: CYP3A4 or CYP3A5
   Evidence: PMID 8689807, 3196361, 8185679, 18256203, 17635335
   Note: Midazolam is a commonly used short-acting benzodiazepine that is metabolized to one major metabolite, 1-hydroxymidazolam, ; a minor metabolite, 4-hydroxymidazolam. These metabolites are then rapidly converted to their glucuronide conjugates ; excreted into the urine. Secondary metabolism of one of the primary metabolites to 1,4-dihydroxymidazolam also occurs.

443. glucuronidation of 1-OH-midazolam in enterocytes
   Uridine-5'-Diphosphate-Glucuronate + 1'-OH-midazolam => H+ + Uridine Diphosphate + 1'-OH-midazolam-glucuronide  (endoplasmic_reticulum)
   Genes: UGT1A4 or UGT2B4 or UGT2B7

444. oxidation of midazolam to 1-OH-midazolam in hepatocytes, EC 1.14.13.-, 1.14.14.1
   Oxygen + H+ + NADPH + Midazolam => H2O + NADP+ + 1'-OH-midazolam  (endoplasmic_reticulum)
   Genes: CYP3A4 or CYP3A5
   Evidence: PMID 8689807, 3196361, 8185679, 18256203, 17635335
   Note: Midazolam is a commonly used short-acting benzodiazepine that is metabolized to one major metabolite, 1-hydroxymidazolam, ; a minor metabolite, 4-hydroxymidazolam. These metabolites are then rapidly converted to their glucuronide conjugates ; excreted into the urine. Secondary metabolism of one of the primary metabolites to 1,4-dihydroxymidazolam also occurs.

445. 1OHMDZitr
   1'-OH-midazolam [endoplasmic_reticulum] <=> 1'-OH-midazolam [cytoplasm]

446. efflux of 1-OH-midazolam into portal blood
   1'-OH-midazolam [cytoplasm] <=> 1'-OH-midazolam [extracellular]
   Evidence: PMID 17498391
   Note: No transport protein identified, however midazolam has high lipophilicity to diffuse accross biological membranes.

447. conversion of 3-hydroxy-lovastatin lactone to acid form, EC 3.1.1.2
   H2O + 3''-hydroxy-lovastatin lactone form => H+ + 3''-hydroxy-lovastatin acid form  (cytoplasm)
   Genes: PON3
   Evidence: PMID 1929403
   Note: liver microsomes prepared from rats, mice, ; humans catalyze the biotransformation of lovastatin to form 6beta-hydroxy, 6-exomethylene, ; 3-hydroxy products. The hydroxy acid forms of these metabolites are also inhibitors of HMG-CoA reductase.